Alanine, aspartate and glutamate metabolism in Desulfovibrio fairfieldensis
Subsystem of 44742.4 (emmamglass/ProbioticsAndWomensHealth), a genome-scale metabolic model of Desulfovibrio fairfieldensis. It holds 19 reactions and 33 genes.
The model file names no subsystems; reactions are grouped by the subsystem or pathway that their identifiers have in BiGG, VMH, KEGG or MetaCyc, so a group may be only a fragment of its pathway.
Gene identifiers with a prefix, such as dfi:AXF13_15585, appear to be sequence matches in KEGG and can belong to other species.

1. Succinate-Semialdehyde Dehydrogenase (Nad(P)+), EC 1.2.1.16, 1.2.1.79
   H2O + NADP + 4-Oxobutanoate <=> NADPH + Succinate + 2 H+  (cytosol)
   Genes: dfi:AXF13_15585

2. Succinate-semialdehyde dehydrogenase, EC 1.2.1.16, 1.2.1.24
   H2O + NAD + 4-Oxobutanoate <=> NADH + Succinate + 2 H+  (cytosol)
   Genes: dfi:AXF13_15585

3. Alanine--Glyoxylate Aminotransferase, EC 2.6.1.44
   L-Alanine + Glyoxalate <=> Pyruvate + Glycine  (cytosol)
   Genes: ssal:SPISAL_04895 or dfi:AXF13_09090

4. ALT, EC 2.6.1.2
   2-Oxoglutarate + L-Alanine <=> Pyruvate + L-Glutamate  (cytosol)
   Genes: lhk:LHK_02491

5. Glutamate Dehydrogenase 2, EC 1.4.1.3, 1.4.1.4
   H2O + NADP + L-Glutamate <=> NADPH + NH3 + 2-Oxoglutarate + H+  (cytosol)
   Genes: dfi:AXF13_05620 or dfi:AXF13_11125 or dfi:AXF13_04230 or dms:E8L03_11935 or ddh:Desde_2602 or dfi:AXF13_09475 or dpr:Despr_2778 or fpe:Ferpe_2010

6. GOGAT, EC 1.4.1.13
   NADP + 2 L-Glutamate <=> NADPH + 2-Oxoglutarate + L-Glutamine + H+  (cytosol)
   Genes: dfi:AXF13_11125 or dfi:AXF13_04230 or dms:E8L03_11935 or ddh:Desde_2602 or dfi:AXF13_09475 or fpe:Ferpe_2010

7. 2-oxoglutarate-glutamate aminotransferase, EC 2.6.1.1
   2-Oxoglutarate + L-Aspartate <=> L-Glutamate + Oxaloacetate  (cytosol)
   Genes: dfi:AXF13_13335 or dfi:AXF13_12630

8. Glucosamine--Fructose-6-Phosphate Aminotransferase (Isomerizing), EC 2.6.1.16
   L-Glutamine + D-fructose-6-phosphate <=> D-Glucosamine phosphate + L-Glutamate  (cytosol)
   Genes: dfi:AXF13_13520

9. Glutamate-Ammonia Ligase, EC 6.3.1.2
   ATP + NH3 + L-Glutamate => ADP + Phosphate + L-Glutamine + H+  (cytosol)
   Genes: dfi:AXF13_05010 or dfi:AXF13_04200

10. GLUN, EC 3.5.1.2, 3.5.1.38, 6.3.5.4
   H2O + L-Glutamine => NH3 + L-Glutamate  (cytosol)
   Genes: haxi:HAALTHF_04080n or dfi:AXF13_07400 or hht:F506_08165 or lyd:D7I47_06595 or dfi:AXF13_07395

11. (S)-1-Pyrroline-5-Carboxylate:Nadp+ Oxidoreductase, EC 1.5.1.12
   2 H2O + NADP + 1-Pyrroline-5-carboxylate <=> NADPH + L-Glutamate + H+  (cytosol)

12. AS, EC 6.3.5.4
   H2O + ATP + L-Aspartate + L-Glutamine => PPi + AMP + L-Glutamate + 2 H+ + L-Asparagine  (cytosol)
   Genes: dfi:AXF13_00200 or dfi:AXF13_09410

13. ASNN, EC 3.5.1.1, 3.5.1.38
   L-Asparagine + H2O => NH3 + L-Aspartate  (cytosol)
   Genes: hht:F506_08165

14. ARGSS, EC 6.3.4.5
   Citrulline + ATP + L-Aspartate => L-Argininosuccinate + PPi + AMP + 2 H+  (cytosol)
   Genes: dfi:AXF13_07425

15. 2-(Nomega-L-arginino)succinate arginine-lyase (fumarate-forming), EC 4.3.2.1
   L-Argininosuccinate <=> L-Arginine + Fumarate  (cytosol)
   Genes: hmr:Hipma_0862 or dfi:AXF13_07430

16. Aspartate Racemase, EC 5.1.1.13
   L-Aspartate <=> D-Aspartate  (cytosol)
   Genes: dfi:AXF13_11875 or dfi:AXF13_09695 or dfi:AXF13_11990

17. L-ASPARTATE-OXIDASE-RXN, EC 1.4.3.16, 1.4.3.2
   H2O + O2 + L-Aspartate => NH3 + H2O2 + Oxaloacetate  (cytosol)
   Genes: dfi:AXF13_08785

18. 2-Oxosuccinamate amidohydrolase, EC 3.5.1.-, 3.5.1.3
   2-Oxosuccinamate + H2O <=> NH3 + Oxaloacetate  (cytosol)
   Genes: hgn:E6W36_08880 or ere:EUBREC_0634

19. 2-Oxoglutaramate amidohydrolase, EC 3.5.1.-, 3.5.1.111, 3.5.1.3
   2-Oxoglutaramate + H2O <=> NH3 + 2-Oxoglutarate  (cytosol)
   Genes: hgn:E6W36_08880 or ere:EUBREC_0634